# Fatty acid metabolism - Burkholderia pseudomallei MSHR346
KEGG pathway bpr01212
Organism: Burkholderia pseudomallei MSHR346 (Prokaryotes > Bacteria > Betaproteobacteria > Burkholderia)
The steps and any description are KEGG's general ones. This genome's genes are matched to them by orthology.
Class: Pathway map

Fatty acid biosynthesis, elongation (module M00083, complete in this genome):
1) Acetyl-[acyl-carrier protein] + Malonyl-[acyl-carrier protein] => Acetoacetyl-[acp]. Acetyl-[acyl-carrier protein] + Malonyl-[acyl-carrier protein] <=> Acetoacetyl-[acp] + CO2 + Acyl-carrier protein (R04355, EC 2.3.1.179). Catalysed by 3-oxoacyl-[acyl-carrier-protein] synthase II: fabF (GBP346_A2969).
2) Acetoacetyl-[acp] => (3R)-3-Hydroxybutanoyl-[acyl-carrier protein]. (3R)-3-Hydroxybutanoyl-[acyl-carrier protein] + NADP+ <=> Acetoacetyl-[acp] + NADPH + H+ (R04533, EC 1.1.1.100). Catalysed by 3-oxoacyl-[acyl-carrier protein] reductase: GBP346_A1074, GBP346_A1260, fabG (GBP346_A2971), GBP346_B0304, GBP346_B0527, GBP346_B1020.
3) (3R)-3-Hydroxybutanoyl-[acyl-carrier protein] => But-2-enoyl-[acyl-carrier protein]. (3R)-3-Hydroxybutanoyl-[acyl-carrier protein] <=> But-2-enoyl-[acyl-carrier protein] + H2O (R04428, EC 4.2.1.59). Catalysed by 3-hydroxyacyl-[acyl-carrier-protein] dehydratase: fabZ (GBP346_A2550).
4) But-2-enoyl-[acyl-carrier protein] => Butyryl-[acp]. Butyryl-[acp] + NAD+ <=> But-2-enoyl-[acyl-carrier protein] + NADH + H+ (R04429, EC 1.3.1.9). Catalysed by enoyl-[acyl-carrier protein] reductase I: GBP346_A2617, GBP346_B0256; enoyl-[acyl-carrier protein] reductase / trans-2-enoyl-CoA reductase (NAD+): GBP346_A1672. Alternatively: Butyryl-[acp] + NADP+ <=> But-2-enoyl-[acyl-carrier protein] + NADPH + H+ (R04430, EC 1.3.1.10). Catalysed by enoyl-[acyl-carrier protein] reductase I: GBP346_A2617, GBP346_B0256.
5) Butyryl-[acp] + Malonyl-[acyl-carrier protein] => 3-Oxohexanoyl-[acp]. Butyryl-[acp] + Malonyl-[acyl-carrier protein] <=> 3-Oxohexanoyl-[acp] + CO2 + Acyl-carrier protein (R04952, EC 2.3.1.179). Catalysed by 3-oxoacyl-[acyl-carrier-protein] synthase II: fabF.
6) 3-Oxohexanoyl-[acp] => (3R)-3-Hydroxyhexanoyl-[acyl-carrier protein]. (3R)-3-Hydroxyhexanoyl-[acyl-carrier protein] + NADP+ <=> 3-Oxohexanoyl-[acp] + NADPH + H+ (R04953, EC 1.1.1.100). Catalysed by 3-oxoacyl-[acyl-carrier protein] reductase: GBP346_A1074, GBP346_A1260, fabG, GBP346_B0304, GBP346_B0527, GBP346_B1020.
7) (3R)-3-Hydroxyhexanoyl-[acyl-carrier protein] => trans-Hex-2-enoyl-[acp]. (3R)-3-Hydroxyhexanoyl-[acyl-carrier protein] <=> trans-Hex-2-enoyl-[acp] + H2O (R04954, EC 4.2.1.59). Catalysed by 3-hydroxyacyl-[acyl-carrier-protein] dehydratase: fabZ.
8) trans-Hex-2-enoyl-[acp] => Hexanoyl-[acp]. Hexanoyl-[acp] + NAD+ <=> trans-Hex-2-enoyl-[acp] + NADH + H+ (R04955, EC 1.3.1.9). Catalysed by enoyl-[acyl-carrier protein] reductase I: GBP346_A2617, GBP346_B0256; enoyl-[acyl-carrier protein] reductase / trans-2-enoyl-CoA reductase (NAD+): GBP346_A1672. Alternatively: Hexanoyl-[acp] + NADP+ <=> trans-Hex-2-enoyl-[acp] + NADPH + H+ (R04956, EC 1.3.1.10). Catalysed by enoyl-[acyl-carrier protein] reductase I: GBP346_A2617, GBP346_B0256.
9) Hexanoyl-[acp] + Malonyl-[acyl-carrier protein] => 3-Oxooctanoyl-[acp]. Hexanoyl-[acp] + Malonyl-[acyl-carrier protein] <=> 3-Oxooctanoyl-[acp] + CO2 + Acyl-carrier protein (R04957, EC 2.3.1.179). Catalysed by 3-oxoacyl-[acyl-carrier-protein] synthase II: fabF.
10) 3-Oxooctanoyl-[acp] => (3R)-3-Hydroxyoctanoyl-[acyl-carrier protein]. (3R)-3-Hydroxyoctanoyl-[acyl-carrier protein] + NADP+ <=> 3-Oxooctanoyl-[acp] + NADPH + H+ (R04536, EC 1.1.1.100). Catalysed by 3-oxoacyl-[acyl-carrier protein] reductase: GBP346_A1074, GBP346_A1260, fabG, GBP346_B0304, GBP346_B0527, GBP346_B1020.
11) (3R)-3-Hydroxyoctanoyl-[acyl-carrier protein] => trans-Oct-2-enoyl-[acp]. (3R)-3-Hydroxyoctanoyl-[acyl-carrier protein] <=> trans-Oct-2-enoyl-[acp] + H2O (R04537, EC 4.2.1.59). Catalysed by 3-hydroxyacyl-[acyl-carrier-protein] dehydratase: fabZ.
12) trans-Oct-2-enoyl-[acp] => Octanoyl-[acp]. Octanoyl-[acp] + NAD+ <=> trans-Oct-2-enoyl-[acp] + NADH + H+ (R04958, EC 1.3.1.9). Catalysed by enoyl-[acyl-carrier protein] reductase I: GBP346_A2617, GBP346_B0256; enoyl-[acyl-carrier protein] reductase / trans-2-enoyl-CoA reductase (NAD+): GBP346_A1672. Alternatively: Octanoyl-[acp] + NADP+ <=> trans-Oct-2-enoyl-[acp] + NADPH + H+ (R04959, EC 1.3.1.10). Catalysed by enoyl-[acyl-carrier protein] reductase I: GBP346_A2617, GBP346_B0256.
13) Octanoyl-[acp] + Malonyl-[acyl-carrier protein] => 3-Oxodecanoyl-[acp]. Octanoyl-[acp] + Malonyl-[acyl-carrier protein] <=> 3-Oxodecanoyl-[acp] + CO2 + Acyl-carrier protein (R04960, EC 2.3.1.179). Catalysed by 3-oxoacyl-[acyl-carrier-protein] synthase II: fabF.
14) 3-Oxodecanoyl-[acp] => (3R)-3-Hydroxydecanoyl-[acyl-carrier protein]. (3R)-3-Hydroxydecanoyl-[acyl-carrier protein] + NADP+ <=> 3-Oxodecanoyl-[acp] + NADPH (R04534, EC 1.1.1.100). Catalysed by 3-oxoacyl-[acyl-carrier protein] reductase: GBP346_A1074, GBP346_A1260, fabG, GBP346_B0304, GBP346_B0527, GBP346_B1020.
15) (3R)-3-Hydroxydecanoyl-[acyl-carrier protein] => trans-Dec-2-enoyl-[acp]. (3R)-3-Hydroxydecanoyl-[acyl-carrier protein] <=> trans-Dec-2-enoyl-[acp] + H2O (R04535, EC 4.2.1.59). Catalysed by 3-hydroxyacyl-[acyl-carrier-protein] dehydratase: fabZ.
16) trans-Dec-2-enoyl-[acp] => Decanoyl-[acp]. Decanoyl-[acp] + NAD+ <=> trans-Dec-2-enoyl-[acp] + NADH + H+ (R04961, EC 1.3.1.9). Catalysed by enoyl-[acyl-carrier protein] reductase I: GBP346_A2617, GBP346_B0256; enoyl-[acyl-carrier protein] reductase / trans-2-enoyl-CoA reductase (NAD+): GBP346_A1672. Alternatively: Decanoyl-[acp] + NADP+ <=> trans-Dec-2-enoyl-[acp] + NADPH + H+ (R04962, EC 1.3.1.10). Catalysed by enoyl-[acyl-carrier protein] reductase I: GBP346_A2617, GBP346_B0256.
17) Decanoyl-[acp] + Malonyl-[acyl-carrier protein] => 3-Oxododecanoyl-[acp]. Decanoyl-[acp] + Malonyl-[acyl-carrier protein] <=> 3-Oxododecanoyl-[acp] + CO2 + Acyl-carrier protein (R04963, EC 2.3.1.179). Catalysed by 3-oxoacyl-[acyl-carrier-protein] synthase II: fabF.
18) 3-Oxododecanoyl-[acp] => (3R)-3-Hydroxydodecanoyl-[acyl-carrier protein]. (3R)-3-Hydroxydodecanoyl-[acyl-carrier protein] + NADP+ <=> 3-Oxododecanoyl-[acp] + NADPH + H+ (R04964, EC 1.1.1.100). Catalysed by 3-oxoacyl-[acyl-carrier protein] reductase: GBP346_A1074, GBP346_A1260, fabG, GBP346_B0304, GBP346_B0527, GBP346_B1020.
19) (3R)-3-Hydroxydodecanoyl-[acyl-carrier protein] => trans-Dodec-2-enoyl-[acp]. (3R)-3-Hydroxydodecanoyl-[acyl-carrier protein] <=> trans-Dodec-2-enoyl-[acp] + H2O (R04965, EC 4.2.1.59). Catalysed by 3-hydroxyacyl-[acyl-carrier-protein] dehydratase: fabZ.
20) trans-Dodec-2-enoyl-[acp] => Dodecanoyl-[acyl-carrier protein]. Dodecanoyl-[acyl-carrier protein] + NAD+ <=> trans-Dodec-2-enoyl-[acp] + NADH + H+ (R04724, EC 1.3.1.9). Catalysed by enoyl-[acyl-carrier protein] reductase I: GBP346_A2617, GBP346_B0256; enoyl-[acyl-carrier protein] reductase / trans-2-enoyl-CoA reductase (NAD+): GBP346_A1672. Alternatively: Dodecanoyl-[acyl-carrier protein] + NADP+ <=> trans-Dodec-2-enoyl-[acp] + NADPH + H+ (R04725, EC 1.3.1.10). Catalysed by enoyl-[acyl-carrier protein] reductase I: GBP346_A2617, GBP346_B0256.
21) Dodecanoyl-[acyl-carrier protein] + Malonyl-[acyl-carrier protein] => 3-Oxotetradecanoyl-[acp]. Dodecanoyl-[acyl-carrier protein] + Malonyl-[acyl-carrier protein] <=> 3-Oxotetradecanoyl-[acp] + CO2 + Acyl-carrier protein (R04726, EC 2.3.1.179). Catalysed by 3-oxoacyl-[acyl-carrier-protein] synthase II: fabF.
22) 3-Oxotetradecanoyl-[acp] => (3R)-3-Hydroxytetradecanoyl-[acyl-carrier protein]. (3R)-3-Hydroxytetradecanoyl-[acyl-carrier protein] + NADP+ <=> 3-Oxotetradecanoyl-[acp] + NADPH + H+ (R04566, EC 1.1.1.100). Catalysed by 3-oxoacyl-[acyl-carrier protein] reductase: GBP346_A1074, GBP346_A1260, fabG, GBP346_B0304, GBP346_B0527, GBP346_B1020.
23) (3R)-3-Hydroxytetradecanoyl-[acyl-carrier protein] => trans-Tetradec-2-enoyl-[acp]. (3R)-3-Hydroxytetradecanoyl-[acyl-carrier protein] <=> trans-Tetradec-2-enoyl-[acp] + H2O (R04568, EC 4.2.1.59). Catalysed by 3-hydroxyacyl-[acyl-carrier-protein] dehydratase: fabZ.
24) trans-Tetradec-2-enoyl-[acp] => Tetradecanoyl-[acp]. Tetradecanoyl-[acp] + NAD+ <=> trans-Tetradec-2-enoyl-[acp] + NADH + H+ (R04966, EC 1.3.1.9). Catalysed by enoyl-[acyl-carrier protein] reductase I: GBP346_A2617, GBP346_B0256; enoyl-[acyl-carrier protein] reductase / trans-2-enoyl-CoA reductase (NAD+): GBP346_A1672. Alternatively: Tetradecanoyl-[acp] + NADP+ <=> trans-Tetradec-2-enoyl-[acp] + NADPH + H+ (R04967, EC 1.3.1.10). Catalysed by enoyl-[acyl-carrier protein] reductase I: GBP346_A2617, GBP346_B0256.
25) Tetradecanoyl-[acp] + Malonyl-[acyl-carrier protein] => 3-Oxohexadecanoyl-[acp]. Tetradecanoyl-[acp] + Malonyl-[acyl-carrier protein] <=> 3-Oxohexadecanoyl-[acp] + CO2 + Acyl-carrier protein (R04968, EC 2.3.1.179). Catalysed by 3-oxoacyl-[acyl-carrier-protein] synthase II: fabF.
26) 3-Oxohexadecanoyl-[acp] => (3R)-3-Hydroxypalmitoyl-[acyl-carrier protein]. (3R)-3-Hydroxypalmitoyl-[acyl-carrier protein] + NADP+ <=> 3-Oxohexadecanoyl-[acp] + NADPH + H+ (R04543, EC 1.1.1.100). Catalysed by 3-oxoacyl-[acyl-carrier protein] reductase: GBP346_A1074, GBP346_A1260, fabG, GBP346_B0304, GBP346_B0527, GBP346_B1020.
27) (3R)-3-Hydroxypalmitoyl-[acyl-carrier protein] => trans-Hexadec-2-enoyl-[acp]. (3R)-3-Hydroxypalmitoyl-[acyl-carrier protein] <=> trans-Hexadec-2-enoyl-[acp] + H2O (R04544, EC 4.2.1.59). Catalysed by 3-hydroxyacyl-[acyl-carrier-protein] dehydratase: fabZ.
28) trans-Hexadec-2-enoyl-[acp] => Hexadecanoyl-[acp]. Hexadecanoyl-[acp] + NAD+ <=> trans-Hexadec-2-enoyl-[acp] + NADH + H+ (R04969, EC 1.3.1.9). Catalysed by enoyl-[acyl-carrier protein] reductase I: GBP346_A2617, GBP346_B0256; enoyl-[acyl-carrier protein] reductase / trans-2-enoyl-CoA reductase (NAD+): GBP346_A1672. Alternatively: Hexadecanoyl-[acp] + NADP+ <=> trans-Hexadec-2-enoyl-[acp] + NADPH + H+ (R04970, EC 1.3.1.10). Catalysed by enoyl-[acyl-carrier protein] reductase I: GBP346_A2617, GBP346_B0256.

beta-Oxidation (module M00087, complete in this genome):
1) Palmitoyl-CoA => trans-Hexadec-2-enoyl-CoA. Palmitoyl-CoA + FAD <=> trans-Hexadec-2-enoyl-CoA + FADH2 (R01279, EC 1.3.8.7, 1.3.8.8). Catalysed by acyl-CoA dehydrogenase: GBP346_A0450, GBP346_A0567, GBP346_A1337, GBP346_B1955, GBP346_B2214; long-chain-acyl-CoA dehydrogenase: GBP346_A4259.
2) trans-Hexadec-2-enoyl-CoA <=> (S)-3-Hydroxyhexadecanoyl-CoA. (S)-3-Hydroxyhexadecanoyl-CoA <=> trans-Hexadec-2-enoyl-CoA + H2O (R04738, EC 4.2.1.17). Catalysed by enoyl-CoA hydratase: GBP346_A3718; 3-hydroxyacyl-CoA dehydrogenase / enoyl-CoA hydratase / 3-hydroxybutyryl-CoA epimerase: GBP346_A4262.
3) (S)-3-Hydroxyhexadecanoyl-CoA <=> 3-Oxopalmitoyl-CoA. (S)-3-Hydroxyhexadecanoyl-CoA + NAD+ <=> 3-Oxopalmitoyl-CoA + NADH + H+ (R04737, EC 1.1.1.35). Catalysed by 3-hydroxyacyl-CoA dehydrogenase / enoyl-CoA hydratase / 3-hydroxybutyryl-CoA epimerase: GBP346_A4262; 3-hydroxyacyl-CoA dehydrogenase: GBP346_A0379, GBP346_A0608, GBP346_A2403.
4) 3-Oxopalmitoyl-CoA <=> Tetradecanoyl-CoA + Acetyl-CoA. Tetradecanoyl-CoA + Acetyl-CoA <=> CoA + 3-Oxopalmitoyl-CoA (R03991, EC 2.3.1.16). Catalysed by acetyl-CoA acyltransferase: GBP346_A2401, GBP346_A0609.
5) Tetradecanoyl-CoA => trans-Tetradec-2-enoyl-CoA. Tetradecanoyl-CoA + FAD <=> trans-Tetradec-2-enoyl-CoA + FADH2 (R03990, EC 1.3.8.7, 1.3.8.8). Catalysed by acyl-CoA dehydrogenase: GBP346_A0450, GBP346_A0567, GBP346_A1337, GBP346_B1955, GBP346_B2214; long-chain-acyl-CoA dehydrogenase: GBP346_A4259.
6) trans-Tetradec-2-enoyl-CoA <=> (S)-3-Hydroxytetradecanoyl-CoA. (S)-3-Hydroxytetradecanoyl-CoA <=> trans-Tetradec-2-enoyl-CoA + H2O (R04740, EC 4.2.1.17). Catalysed by enoyl-CoA hydratase: GBP346_A3718; 3-hydroxyacyl-CoA dehydrogenase / enoyl-CoA hydratase / 3-hydroxybutyryl-CoA epimerase: GBP346_A4262.
7) (S)-3-Hydroxytetradecanoyl-CoA <=> 3-Oxotetradecanoyl-CoA. (S)-3-Hydroxytetradecanoyl-CoA + NAD+ <=> 3-Oxotetradecanoyl-CoA + NADH (R04739, EC 1.1.1.35). Catalysed by 3-hydroxyacyl-CoA dehydrogenase / enoyl-CoA hydratase / 3-hydroxybutyryl-CoA epimerase: GBP346_A4262; 3-hydroxyacyl-CoA dehydrogenase: GBP346_A0379, GBP346_A0608, GBP346_A2403.
8) 3-Oxotetradecanoyl-CoA <=> Lauroyl-CoA + Acetyl-CoA. Lauroyl-CoA + Acetyl-CoA <=> CoA + 3-Oxotetradecanoyl-CoA (R03858, EC 2.3.1.16). Catalysed by acetyl-CoA acyltransferase: GBP346_A2401, GBP346_A0609.
9) Lauroyl-CoA => 2-trans-Dodecenoyl-CoA. Lauroyl-CoA + FAD <=> 2-trans-Dodecenoyl-CoA + FADH2 (R03857, EC 1.3.8.7, 1.3.8.8). Catalysed by acyl-CoA dehydrogenase: GBP346_A0450, GBP346_A0567, GBP346_A1337, GBP346_B1955, GBP346_B2214; long-chain-acyl-CoA dehydrogenase: GBP346_A4259.
10) 2-trans-Dodecenoyl-CoA <=> (S)-3-Hydroxydodecanoyl-CoA. (S)-3-Hydroxydodecanoyl-CoA <=> 2-trans-Dodecenoyl-CoA + H2O (R04170, EC 4.2.1.17). Catalysed by enoyl-CoA hydratase: GBP346_A3718; 3-hydroxyacyl-CoA dehydrogenase / enoyl-CoA hydratase / 3-hydroxybutyryl-CoA epimerase: GBP346_A4262.
11) (S)-3-Hydroxydodecanoyl-CoA <=> 3-Oxododecanoyl-CoA. (S)-3-Hydroxydodecanoyl-CoA + NAD+ <=> 3-Oxododecanoyl-CoA + NADH + H+ (R04741, EC 1.1.1.35). Catalysed by 3-hydroxyacyl-CoA dehydrogenase / enoyl-CoA hydratase / 3-hydroxybutyryl-CoA epimerase: GBP346_A4262; 3-hydroxyacyl-CoA dehydrogenase: GBP346_A0379, GBP346_A0608, GBP346_A2403.
12) 3-Oxododecanoyl-CoA <=> Decanoyl-CoA + Acetyl-CoA. Decanoyl-CoA + Acetyl-CoA <=> CoA + 3-Oxododecanoyl-CoA (R04742, EC 2.3.1.16). Catalysed by acetyl-CoA acyltransferase: GBP346_A2401, GBP346_A0609.
13) Decanoyl-CoA => trans-Dec-2-enoyl-CoA. Decanoyl-CoA + FAD <=> trans-Dec-2-enoyl-CoA + FADH2 (R04754, EC 1.3.8.7, 1.3.8.8). Catalysed by acyl-CoA dehydrogenase: GBP346_A0450, GBP346_A0567, GBP346_A1337, GBP346_B1955, GBP346_B2214; long-chain-acyl-CoA dehydrogenase: GBP346_A4259.
14) trans-Dec-2-enoyl-CoA <=> (S)-Hydroxydecanoyl-CoA. (S)-Hydroxydecanoyl-CoA <=> trans-Dec-2-enoyl-CoA + H2O (R04744, EC 4.2.1.17). Catalysed by enoyl-CoA hydratase: GBP346_A3718; 3-hydroxyacyl-CoA dehydrogenase / enoyl-CoA hydratase / 3-hydroxybutyryl-CoA epimerase: GBP346_A4262.
15) (S)-Hydroxydecanoyl-CoA <=> 3-Oxodecanoyl-CoA. (S)-Hydroxydecanoyl-CoA + NAD+ <=> 3-Oxodecanoyl-CoA + NADH + H+ (R04743, EC 1.1.1.35). Catalysed by 3-hydroxyacyl-CoA dehydrogenase: GBP346_A0379, GBP346_A0608, GBP346_A2403.
16) 3-Oxodecanoyl-CoA <=> Octanoyl-CoA + Acetyl-CoA. Octanoyl-CoA + Acetyl-CoA <=> CoA + 3-Oxodecanoyl-CoA (R03778, EC 2.3.1.16). Catalysed by acetyl-CoA acyltransferase: GBP346_A2401, GBP346_A0609.
17) Octanoyl-CoA => trans-Oct-2-enoyl-CoA. Octanoyl-CoA + FAD <=> trans-Oct-2-enoyl-CoA + FADH2 (R03777, EC 1.3.8.7, 1.3.8.8). Catalysed by acyl-CoA dehydrogenase: GBP346_A0450, GBP346_A0567, GBP346_A1337, GBP346_B1955, GBP346_B2214; long-chain-acyl-CoA dehydrogenase: GBP346_A4259.
18) trans-Oct-2-enoyl-CoA <=> (S)-3-Hydroxyoctanoyl-CoA. (S)-3-Hydroxyoctanoyl-CoA <=> trans-Oct-2-enoyl-CoA + H2O (R04746, EC 4.2.1.17). Catalysed by enoyl-CoA hydratase: GBP346_A3718; 3-hydroxyacyl-CoA dehydrogenase / enoyl-CoA hydratase / 3-hydroxybutyryl-CoA epimerase: GBP346_A4262.
19) (S)-3-Hydroxyoctanoyl-CoA <=> 3-Oxooctanoyl-CoA. (S)-3-Hydroxyoctanoyl-CoA + NAD+ <=> 3-Oxooctanoyl-CoA + NADH + H+ (R04745, EC 1.1.1.35). Catalysed by 3-hydroxyacyl-CoA dehydrogenase / enoyl-CoA hydratase / 3-hydroxybutyryl-CoA epimerase: GBP346_A4262; 3-hydroxyacyl-CoA dehydrogenase: GBP346_A0379, GBP346_A0608, GBP346_A2403.
20) 3-Oxooctanoyl-CoA <=> Hexanoyl-CoA + Acetyl-CoA. Hexanoyl-CoA + Acetyl-CoA <=> CoA + 3-Oxooctanoyl-CoA (R04747, EC 2.3.1.16). Catalysed by acetyl-CoA acyltransferase: GBP346_A2401, GBP346_A0609.
21) Hexanoyl-CoA => trans-Hex-2-enoyl-CoA. Hexanoyl-CoA + FAD <=> trans-Hex-2-enoyl-CoA + FADH2 (R04751, EC 1.3.8.7, 1.3.8.8). Catalysed by acyl-CoA dehydrogenase: GBP346_A0450, GBP346_A0567, GBP346_A1337, GBP346_B1955, GBP346_B2214; long-chain-acyl-CoA dehydrogenase: GBP346_A4259.
22) trans-Hex-2-enoyl-CoA <=> (S)-Hydroxyhexanoyl-CoA. (S)-Hydroxyhexanoyl-CoA <=> trans-Hex-2-enoyl-CoA + H2O (R04749, EC 4.2.1.17). Catalysed by enoyl-CoA hydratase: GBP346_A3718; 3-hydroxyacyl-CoA dehydrogenase / enoyl-CoA hydratase / 3-hydroxybutyryl-CoA epimerase: GBP346_A4262.
23) (S)-Hydroxyhexanoyl-CoA <=> 3-Oxohexanoyl-CoA. (S)-Hydroxyhexanoyl-CoA + NAD+ <=> 3-Oxohexanoyl-CoA + NADH + H+ (R04748, EC 1.1.1.35). Catalysed by 3-hydroxyacyl-CoA dehydrogenase / enoyl-CoA hydratase / 3-hydroxybutyryl-CoA epimerase: GBP346_A4262; 3-hydroxyacyl-CoA dehydrogenase: GBP346_A0379, GBP346_A0608, GBP346_A2403.
24) 3-Oxohexanoyl-CoA <=> Butanoyl-CoA + Acetyl-CoA. Acetyl-CoA + Butanoyl-CoA <=> CoA + 3-Oxohexanoyl-CoA (R01177, EC 2.3.1.16, 2.3.1.9). Catalysed by acetyl-CoA C-acetyltransferase: GBP346_A0323, GBP346_A2268, GBP346_A2273, GBP346_A2401, GBP346_A4261; acetyl-CoA acyltransferase: GBP346_A2401, GBP346_A0609.
25) Butanoyl-CoA <=> Crotonoyl-CoA. Butanoyl-CoA + FAD <=> FADH2 + Crotonoyl-CoA (R01175, EC 1.3.8.7). Catalysed by acyl-CoA dehydrogenase: GBP346_A0450, GBP346_A0567, GBP346_A1337, GBP346_B1955, GBP346_B2214.
26) Crotonoyl-CoA <=> (S)-3-Hydroxybutanoyl-CoA. (S)-3-Hydroxybutanoyl-CoA <=> Crotonoyl-CoA + H2O (R03026, EC 4.2.1.17). Catalysed by enoyl-CoA hydratase: GBP346_A3718; 3-hydroxyacyl-CoA dehydrogenase / enoyl-CoA hydratase / 3-hydroxybutyryl-CoA epimerase: GBP346_A4262.
27) (S)-3-Hydroxybutanoyl-CoA <=> Acetoacetyl-CoA. (S)-3-Hydroxybutanoyl-CoA + NAD+ <=> Acetoacetyl-CoA + NADH + H+ (R01975, EC 1.1.1.35). Catalysed by 3-hydroxyacyl-CoA dehydrogenase / enoyl-CoA hydratase / 3-hydroxybutyryl-CoA epimerase: GBP346_A4262; 3-hydroxyacyl-CoA dehydrogenase: GBP346_A0379, GBP346_A0608, GBP346_A2403.
28) Acetoacetyl-CoA <=> Acetyl-CoA. 2 Acetyl-CoA <=> CoA + Acetoacetyl-CoA (R00238, EC 2.3.1.16, 2.3.1.9). Catalysed by acetyl-CoA C-acetyltransferase: GBP346_A0323, GBP346_A2268, GBP346_A2273, GBP346_A2401, GBP346_A4261; acetyl-CoA acyltransferase: GBP346_A2401, GBP346_A0609.

Fatty acid biosynthesis, initiation (module M00082, complete in this genome):
1) Acetyl-CoA => Malonyl-CoA. ATP + Acetyl-CoA + HCO3- <=> ADP + Orthophosphate + Malonyl-CoA (R00742, EC 6.4.1.2). Catalysed by acetyl-CoA carboxylase, biotin carboxylase subunit: accC_1 (GBP346_A3649), accC_2 (GBP346_B2947); acetyl-CoA carboxylase carboxyl transferase subunit alpha: accA (GBP346_A2664); acetyl-CoA carboxylase carboxyl transferase subunit beta: accD (GBP346_B1721); acetyl-CoA carboxylase biotin carboxyl carrier protein: accB (GBP346_A3648), GBP346_B2948.
2) Malonyl-CoA => Malonyl-[acyl-carrier protein]. Malonyl-CoA + Acyl-carrier protein <=> CoA + Malonyl-[acyl-carrier protein] (R01626, EC 2.3.1.39). Catalysed by [acyl-carrier-protein] S-malonyltransferase: mdcH (GBP346_A1491), fabD_1 (GBP346_A2972).
3) From the substrate of step 1: Acetyl-CoA => Acetyl-[acyl-carrier protein]. Reaction R01624. No gene is listed for this step.
4) Acetyl-[acyl-carrier protein] + Malonyl-[acyl-carrier protein] => Acetoacetyl-[acp]. Reaction R04355 (fabF), as in step 1 of module M00083.
- Alternative to steps 3-4: Acetyl-CoA + Malonyl-[acyl-carrier protein] => Acetoacetyl-[acp]. Acetyl-CoA + Malonyl-[acyl-carrier protein] <=> Acetoacetyl-[acp] + CoA + CO2 (R10707, EC 2.3.1.180). Catalysed by 3-oxoacyl-[acyl-carrier-protein] synthase III: GBP346_A2973, GBP346_A4062, GBP346_A4064, GBP346_B3329.

Further reactions:
- Hexadecanoic acid => Palmitoyl-CoA. ATP + Hexadecanoic acid + CoA <=> AMP + Palmitoyl-CoA + Diphosphate (R01280, EC 6.2.1.3). Catalysed by long-chain-fatty-acid---CoA ligase: GBP346_A0839, GBP346_A1823, GBP346_A3710, GBP346_B2223.
- Hexadecanoyl-[acp] => 3-Oxostearoyl-[acp]. Hexadecanoyl-[acp] + Malonyl-[acyl-carrier protein] <=> 3-Oxostearoyl-[acp] + Acyl-carrier protein + CO2 (R07762, EC 2.3.1.179). Catalysed by 3-oxoacyl-[acyl-carrier-protein] synthase II: fabF.
- 3-Oxostearoyl-[acp] => (3R)-3-Hydroxyoctadecanoyl-[acyl-carrier protein]. 3-Oxostearoyl-[acp] + NADPH + H+ <=> (3R)-3-Hydroxyoctadecanoyl-[acyl-carrier protein] + NADP+ (R07763, EC 1.1.1.100). Catalysed by 3-oxoacyl-[acyl-carrier protein] reductase: GBP346_A1074, GBP346_A1260, fabG, GBP346_B0304, GBP346_B0527, GBP346_B1020.
- (3R)-3-Hydroxyoctadecanoyl-[acyl-carrier protein] => (2E)-Octadecenoyl-[acp]. (3R)-3-Hydroxyoctadecanoyl-[acyl-carrier protein] <=> (2E)-Octadecenoyl-[acp] + H2O (R07764, EC 2.3.1.-, 4.2.1.-). Catalysed by 3-hydroxyacyl-[acyl-carrier-protein] dehydratase: fabZ.
- (2E)-Octadecenoyl-[acp] => Octadecanoyl-[acyl-carrier protein]. (2E)-Octadecenoyl-[acp] + NADH + H+ <=> Octadecanoyl-[acyl-carrier protein] + NAD+ (R07765, EC 1.3.1.9). Catalysed by enoyl-[acyl-carrier protein] reductase I: GBP346_A2617, GBP346_B0256.
- Links Stearoyl-CoA and Oleoyl-CoA. Stearoyl-CoA + 2 Ferrocytochrome b5 + Oxygen + 2 H+ <=> Oleoyl-CoA + 2 Ferricytochrome b5 + 2 H2O (R02222, EC 1.14.19.1). Catalysed by stearoyl-CoA desaturase (Delta-9 desaturase): GBP346_A0901, GBP346_B2226, GBP346_B2229.

Modules complete in this genome:
- beta-Oxidation, acyl-CoA synthesis (M00086)
- Fatty acid biosynthesis, initiation (M00082)
- Fatty acid biosynthesis, elongation (M00083)
- beta-Oxidation (M00087)

Related pathways:
- Citrate cycle (TCA cycle)
